Path2Models BMID000000141683: N-Glycan biosynthesis
Organism: Flavobacterium indicum (strain DSM 17447 / CIP 109464 / GPTSA100-9)
1 reaction and 1 gene.
The model assigns no subsystems; reactions are grouped by the KEGG pathway of their KEGG reaction, so a group may be only a fragment of its pathway. Arrows are two-way because the pipeline did not curate directions.

reaction | equation | compartment | EC | gene rule | PMID
MNXR59218_i: GDPmannose:dolichyl-phosphate O-beta-D-mannosyltransferase | H(+) + GDP-alpha-D-mannose + Dolichyl phosphate <-> Dolichyl phosphate D-mannose + GDP(2-) | intracellular | 2.4.1.83 | KQS_13185 | -